Unassigned in Escherichia coli str. K-12 substr. MG1655
Subsystem of Ec_iJR904 (JFYamagishi/yamagishi-hatakeyama-2023), a genome-scale metabolic model of Escherichia coli str. K-12 substr. MG1655. It holds 9 reactions and 11 genes.

1. Trans aconitate methyltransferase, EC 2.1.1.144
   trans Aconitate + S Adenosyl L methionine -> E 3 carboxy 2 pentenedioate 6 methyl ester + S Adenosyl L homocysteine  (cytosol)
   Genes: tam

2. ATP maintenance requirement, EC 3.6.1.15, 3.6.1.3, 3.6.1.5
   ATP + H2O -> ADP + H + Phosphate  (cytosol)

3. betaine aldehyde dehydrogenase, EC 1.2.1.8
   Betaine aldehyde + H2O + NAD+ -> Glycine betaine + 2 H + Nicotinamide adenine dinucleotide reduced  (cytosol)
   Genes: betB

4. betaine aldehyde dehydrogenase, EC 1.2.1.8
   Betaine aldehyde + H2O + NADP+ -> Glycine betaine + 2 H + Nicotinamide adenine dinucleotide phosphate reduced  (cytosol)
   Genes: betB

5. catalase, EC 1.11.1.6
   2 Hydrogen peroxide -> 2 H2O + O2  (cytosol)
   Genes: katE or katG

6. Cyanide sulfurtransferase, EC 2.8.1.1
   Hydrogen cyanide CHN + Thiosulfate -> H + Sulfite + Thiocyanate CNS  (cytosol)
   Genes: glpE

7. HCO3 equilibration reaction, EC 4.2.1.1
   CO2 + H2O <-> H + Bicarbonate  (cytosol)
   Genes: cynT or can

8. Selenophosphate synthase, EC 2.7.9.3
   ATP + H2O + Selenide HSe -> AMP + Phosphate + Selenophosphate  (cytosol)
   Genes: selD

9. superoxide dismutase, EC 1.15.1.1
   2 H + 2 Superoxide anion -> Hydrogen peroxide + O2  (cytosol)
   Genes: sodA or sodB or sodC

Genes: tam, betB, katE, katG, glpE, cynT, can, selD, sodA, sodB, sodC